One subsystem of Path2Models BMID000000141955, a genome-scale metabolic model of Helicobacter hepaticus (strain ATCC 51449 / 3B1): 8 reactions and 10 genes.
The model assigns no subsystems; reactions are grouped by the KEGG pathway of their KEGG reaction, so a group may be only a fragment of its pathway. Arrows are two-way because the pipeline did not curate directions.

reaction | equation | compartment | EC | gene rule | PMID
Hydrogen selenide:NADP+ oxidoreductase | 2 H(+) + 3 H2O + 3 NADP(+) + hydrogen selenide ⇌ 5 H(+) + selenous acid + 3 NADPH | intracellular | 1.8.1.2, 1.8.1.9 | HH0486 or HH1153 | -
ATP:selenide, water phosphotransferase | H2O + ATP + hydrogen selenide ⇌ H(+) + selenophosphate + AMP + phosphate | intracellular | 2.7.9.3 | HH1734 or MetaCyc_GHUA_1774_MONOMER | -
selenophosphate:L-seryl-tRNASec selenium transferase | H(+) + phosphate + L-selenocysteinyl-tRNA(Sec) ⇌ selenophosphate + L-seryl-tRNA(Sec) | intracellular | 2.9.1.1 | HH0740 or MetaCyc_GHUA_761_MONOMER | -
Selenomethionine:tRNAMet ligase (AMP-forming) | diphosphate(3-) + AMP + Sem-tRNA(Met) ⇌ L-selenomethionine + ATP + tRNA(Met) | intracellular | 6.1.1.10 | HH1342 | -
5-methyltetrahydropteroyltri-L-glutamate:L-selenohomocysteine Se-methyltransferase | 5 H(+) + L-selenomethionine + tetrahydropteroyltri-L-glutamate(4-) ⇌ 5 H(+) + selenohomocysteine + 5-methyltetrahydropteroyltri-L-glutamate(4-) | intracellular | 2.1.1.13, 2.1.1.14 | HH0852 or MetaCyc_GHUA_875_MONOMER | -
methaneselenol:NADP+ oxidoreductase | 2 H2O + 2 NADP(+) + methylselenol ⇌ 2 H(+) + Methylselenic acid + 2 NADPH | intracellular | 1.8.1.9 | HH0486 or HH1153 | -
O-phosphorylhomoserine:selenocysteine Se-(3-amino-3-carboxypropyl)transferase | H(+) + O-phosphonato-L-homoserine(2-) + L-selenocysteine zwitterion ⇌ H(+) + L-selenocystathionine + phosphate | intracellular | 2.5.1.-, 2.5.1.48 | HH0062 | -
O4-succinyl-L-homoserine:L-selenocysteine Se-(3-amino-3-carboxypropyl)transferase | H(+) + L-selenocystathionine + succinate(2-) ⇌ L-selenocysteine zwitterion + O-succinyl-L-homoserinate(1-) | intracellular | 2.5.1.48 | HH0062 | -

Subsystem: Selenocompound metabolism